Riboflavin metabolism in Arabidopsis lyrata
Subsystem of Arabidopsis_lyrata_SEED_model (dengxiao01/model_contorl), a genome-scale metabolic model of Arabidopsis lyrata. It holds 15 reactions and 13 genes.
The model file names no subsystems; reactions are grouped by the subsystem or pathway that their identifiers have in BiGG, VMH, KEGG or MetaCyc, so a group may be only a fragment of its pathway.

1. FAD nucleotidohydrolase, EC 3.6.1.18, 3.6.1.9
   H2O + FAD => AMP + FMN + 2 H+  (cytosol_0)
   Genes: 483292

2. ATP:FMN adenylyltransferase, EC 2.7.7.2
   ATP + FMN <=> PPi + FAD  (cytosol_0)
   Genes: 487118

3. Riboflavin-5-phosphate phosphohydrolase (acid optimum), EC 3.1.3.-, 3.1.3.102, 3.1.3.2
   H2O + FMN <=> Phosphate + Riboflavin  (cytosol_0)
   Genes: 477291

4. ATP:riboflavin 5'-phosphotransferase, EC 2.7.1.26
   ATP + Riboflavin => ADP + FMN + H+  (cytosol_0)
   Genes: 946041

5. FAD nucleotidohydrolase, EC 3.6.1.18, 3.6.1.9
   H2O + FAD => AMP + FMN + 2 H+  (stroma_0)
   Genes: 483292

6. ATP:FMN adenylyltransferase, EC 2.7.7.2
   ATP + FMN <=> PPi + FAD  (stroma_0)
   Genes: 489194 or 487667

7. Riboflavin-5-phosphate phosphohydrolase (acid optimum), EC 3.1.3.-, 3.1.3.102, 3.1.3.2
   H2O + FMN <=> Phosphate + Riboflavin  (stroma_0)
   Genes: 477291

8. ATP:riboflavin 5'-phosphotransferase, EC 2.7.1.26
   ATP + Riboflavin => ADP + FMN + H+  (stroma_0)
   Genes: 946041

9. GTP 7 8 8 9 dihydrolase diphosphate forming d0, EC 3.5.4.25
   3 H2O + GTP => PPi + Formate + 3 H+ + 2,5-Diamino-6-(5'-phosphoribosylamino)-4-pyrimidineone  (stroma_0)
   Genes: 496108 or 932206 or 496632

10. 2 5 Diamino 6 hydroxy 4 5 phosphoribosylamino pyrimidine 2 aminohydrolase d0, EC 3.5.4.26
   H2O + H+ + 2,5-Diamino-6-(5'-phosphoribosylamino)-4-pyrimidineone => NH3 + 5-Amino-6--5-phosphoribosylaminouracil  (stroma_0)
   Genes: 897581 or 492791

11. 5-amino-6-(5-phosphoribitylamino)uracil:NADP+ 1'-oxidoreductase, EC 1.1.1.193
   NADP + 5-Amino-6--5-phosphoribitylaminouracil <=> NADPH + H+ + 5-Amino-6--5-phosphoribosylaminouracil  (stroma_0)
   Genes: 897581 or 492791

12. pyrimidine phosphatase, EC 3.1.3.-, 3.1.3.104
   H2O + 5-Amino-6--5-phosphoribitylaminouracil <=> Phosphate + 4--1-D-Ribitylamino-5-aminouracil  (stroma_0)
   Genes: unknown gene

13. 5 amino 6 D ribitylaminouracil butanedionetransferase d0, EC 2.5.1.78
   4--1-D-Ribitylamino-5-aminouracil + 3-4-dihydroxy-2-butanone4-phosphate <=> 2 H2O + Phosphate + H+ + 6-7-Dimethyl-8--1-D-ribityllumazine  (stroma_0)
   Genes: 935323

14. 6 7 Dimethyl 8 1 D ribityllumazine 6 7 dimethyl 8 1 D ribityllumazine 2 3 butanediyltransferase d0, EC 2.5.1.9
   H+ + 2 6-7-Dimethyl-8--1-D-ribityllumazine => Riboflavin + 4--1-D-Ribitylamino-5-aminouracil  (stroma_0)
   Genes: 480903

15. D ribulose 5 phosphate formate lyase L 3 4 dihydroxybutan 2 one 4 phosphate forming d0, EC 4.1.99.12
   D-Ribulose5-phosphate => Formate + H+ + 3-4-dihydroxy-2-butanone4-phosphate  (stroma_0)
   Genes: 496108 or 932206 or 496632